Retinol metabolism in Lacticaseibacillus casei
Subsystem of Lactobacillus casei strain N87 (Tjmoutinho/Lactobacillus), a genome-scale metabolic model of Lacticaseibacillus casei. It holds 4 reactions and 3 genes.
The model file names no subsystems; reactions are grouped by the subsystem or pathway that their identifiers have in BiGG, VMH, KEGG or MetaCyc, so a group may be only a fragment of its pathway.

1. Palmitoyl-CoA:retinol O-acyltransferase, EC 2.3.1.76
   Palmitoyl-CoA + Retinol <=> CoA + Retinol palmitate  (cytosol)
   Genes: 1582__SBML_DOT.SBML_DOT__peg_._2298

2. Acyl-CoA:retinol O-acyltransferase, EC 2.3.1.76
   Retinol + Acyl-CoA <=> CoA + H+ + Retinyl ester  (cytosol)
   Genes: 1582__SBML_DOT.SBML_DOT__peg_._2298

3. Retinol:NAD+ oxidoreductase, EC 1.1.1.1, 1.1.1.105
   NAD + Retinol <=> NADH + H+ + Retinal  (cytosol)
   Genes: 1582__SBML_DOT.SBML_DOT__peg_._1142 or 1582__SBML_DOT.SBML_DOT__peg_._761

4. Palmitoyl-CoA:retinol O-acyltransferase, EC 2.3.1.76
   Palmitoyl-CoA + 11-cis-Retinol <=> CoA + 11-cis-Retinyl palmitate  (cytosol)
   Genes: 1582__SBML_DOT.SBML_DOT__peg_._2298

Genes: 1582__SBML_DOT.SBML_DOT__peg_._2298, 1582__SBML_DOT.SBML_DOT__peg_._1142, 1582__SBML_DOT.SBML_DOT__peg_._761